AGORA2 Klebsiella pneumoniae subsp pneumoniae DSM 30104: Exchange and demand reactions
Organism: Klebsiella pneumoniae subsp pneumoniae DSM 30104
2 reactions.

Boundary reactions, cytoplasm, leaves the system: N-Methyl-2-oxoglutaramate.

Boundary reactions, extracellular, both ways: mucolactone.